Cardiolipin Biosynthesis CL(a-13:0/i-12:0/i-22:0/i-14:0)[rac] (SMP0430928)

Organism: Mus musculus
Category: Metabolite Pathway / Metabolic

Description:
Cardiolipin (CL) is an important component of the inner mitochondrial membrane where it constitutes about 20% of the total lipid composition. It is essential for the optimal function of numerous enzymes that are involved in mitochondrial energy metabolism (Wikipedia). Cardiolipin biosynthesis occurs mainly in the mitochondria, but there also exists an alternative synthesis route for CDP-diacylglycerol that takes place in the endoplasmic reticulum. This second route may supplement this pathway. All membrane-localized enzymes are coloured dark green in the image. First, dihydroxyacetone phosphate (or glycerone phosphate) from glycolysis is used by the cytosolic enzyme glycerol-3-phosphate dehydrogenase [NAD(+)] to synthesize sn-glycerol 3-phosphate. Second, the mitochondrial outer membrane enzyme glycerol-3-phosphate acyltransferase esterifies an acyl-group to the sn-1 position of sn-glycerol 3-phosphate to form 1-acyl-sn-glycerol 3-phosphate (lysophosphatidic acid or LPA). Third, the enzyme 1-acyl-sn-glycerol-3-phosphate acyltransferase converts LPA into phosphatidic acid (PA or 1,2-diacyl-sn-glycerol 3-phosphate) by esterifying an acyl-group to the sn-2 position of the glycerol backbone. PA is then transferred to the inner mitochondrial membrane to continue cardiolipin synthesis. Fourth, magnesium-dependent phosphatidate cytidylyltransferase catalyzes the conversion of PA into CDP-diacylglycerol. Fifth, CDP-diacylglycerol--glycerol-3-phosphate 3-phosphatidyltransferase synthesizes phosphatidylglycerophosphate (PGP). Sixth, phosphatidylglycerophosphatase and protein-tyrosine phosphatase dephosphorylates PGP to form phosphatidylglycerol (PG). Last, cardiolipin synthase catalyzes the synthesis of cardiolipin by transferring a phosphatidyl group from a second CDP-diacylglycerol to PG. It requires a divalent metal cation cofactor.

Reactions among these elements:
1. Dihydroxyacetone phosphate + NADH => Glycerol 3-phosphate + NAD; catalysed by Glycerol-3-phosphate dehydrogenase [NAD(+)], cytoplasmic (Gpd1)
2. Anteisotridecanoyl-CoA + Glycerol 3-phosphate => Coenzyme A + LysoPA(a-13:0/0:0); catalysed by Glycerol-3-phosphate acyltransferase
3. LysoPA(a-13:0/0:0) + Isododecanoyl-CoA => PA(a-13:0/i-12:0) + Coenzyme A; catalysed by 1-Acyl-sn-glycerol-3-phosphate acyltransferase epsilon
4. Cytidine triphosphate + PA(a-13:0/i-12:0) => Pyrophosphate + CDP-DG(a-13:0/i-12:0); catalysed by Phosphatidate cytidylyltransferase 2
5. CDP-DG(a-13:0/i-12:0) + Glycerol 3-phosphate => PGP(a-13:0/i-12:0) + Cytidine monophosphate; catalysed by CDP-diacylglycerol--glycerol-3-phosphate 3-phosphatidyltransferase, mitochondrial

Proteins:
Glycerol-3-phosphate dehydrogenase [NAD(+)], cytoplasmic (Gpd1, P13707); Glycerol-3-phosphate dehydrogenase [NAD(+)], cytoplasmic (Gpd1, Q5DTS5); 1-Acyl-sn-glycerol-3-phosphate acyltransferase epsilon (Agpat5, Q9D1E8); 1-acyl-sn-glycerol-3-phosphate acyltransferase epsilon (Agpat5, Q8CGN6); Phosphatidate cytidylyltransferase 2 (Cds2, Q99L43); Phosphatidate cytidylyltransferase 2 (Cds2, Q6NSU1); CDP-diacylglycerol--glycerol-3-phosphate 3-phosphatidyltransferase, mitochondrial (Pgs1, Q8BHF7); CDP-diacylglycerol--glycerol-3-phosphate 3-phosphatidyltransferase, mitochondrial (Pgs1, Q8R4R7); Phosphatidylglycerophosphatase and protein-tyrosine phosphatase 1 (Ptpmt1, Q66GT5); Phosphatidylglycerophosphatase and protein-tyrosine phosphatase 1 (Ptpmt1, Q9D622); Glycerol-3-phosphate acyltransferase; Cardiolipin synthase

Genes in the diagram:
Gpam, Crls1

Metabolites:
Anteisotridecanoyl-CoA; CDP-DG(a-13:0/i-12:0); CDP-DG(i-22:0/i-14:0); Coenzyme A; Cytidine monophosphate; Cytidine triphosphate; Dihydroxyacetone phosphate; Glycerol 3-phosphate; Hydrogen Ion; Isododecanoyl-CoA; LysoPA(a-13:0/0:0); NAD; NADH; PA(a-13:0/i-12:0); PG(16:0/16:0); PGP(a-13:0/i-12:0); Phosphate; Pyrophosphate; Water

References:
PMID 3027100, PMID 3755721, PMID 3015943, PMID 1721057, PMID 16682971, PMID 16141072